AGORA 1.03 Eggerthella sp. 1_3_56FAA: Methionine and cysteine metabolism
Organism: Eggerthella sp. 1_3_56FAA
9 reactions and 10 genes.

reaction | equation | compartment | EC | gene rule | PMID
AHC: Adenosylhomocysteinase | S-Adenosyl-L-homocysteine + H2O <-> Adenosine + L-homocysteine | cytosol | - | 665943.3.peg.2076 or 665943.3.peg.444 or 665943.3.peg.505 | -
AHSERL3: O-Acetyl-L-homoserine acetate-lyase | O-Acetyl-L-homoserine + Reduced thioredoxin + thiosulfate(2-) <-> acetate + H+ + L-homocysteine + Sulfite + Oxidized thioredoxin | cytosol | - | 665943.3.peg.1607 | -
CYSS3r: cysteine synthase (Thiosulfate) | O-Acetyl-L-serine + Reduced thioredoxin + thiosulfate(2-) <-> acetate + L-cysteine + H+ + Sulfite + Oxidized thioredoxin | cytosol | - | 665943.3.peg.2077 or 665943.3.peg.913 | -
AHSERL2: O-acetylhomoserine (thiol)-lyase | O-Acetyl-L-homoserine + Hydrogen sulfide -> acetate + H+ + L-homocysteine | cytosol | 2.5.1.49 | 665943.3.peg.1607 | -
HSST: homoserine O-succinyltransferase | L-homoserine + Succinyl-CoA -> CoA + O-Succinyl-L-homoserine | cytosol | 2.3.1.46 | 665943.3.peg.1605 | -
SHSL2: O-succinylhomoserine lyase (H2S), irreversible | Hydrogen sulfide + O-Succinyl-L-homoserine -> H+ + L-homocysteine + Succinate | cytosol | 2.5.1.-, 2.5.1.48 | 665943.3.peg.1607 | -
METAT: Methionine Adenosyltransferase | ATP + H2O + L-methionine -> S-Adenosyl-L-methionine + phosphate + Diphosphate | cytosol | 2.5.1.6 | 665943.3.peg.2078 or 665943.3.peg.325 | -
SERATi: Serine acetyltransferase (EC 2.3.1.30) | Acetyl-CoA + L-serine -> O-Acetyl-L-serine + CoA | cytosol | - | 665943.3.peg.2558 | -
CYSS: cysteine synthase | O-Acetyl-L-serine + Hydrogen sulfide -> acetate + L-cysteine + H+ | cytosol | 2.5.1.47, 2.5.1.65 | 665943.3.peg.2077 or 665943.3.peg.913 | -